177416.18 (emmamglass/PATHGENN): Inositol phosphate metabolism
Organism: Francisella tularensis subsp. tularensis SCHU S4
3 reactions and 2 genes.
The model file names no subsystems; reactions are grouped by the subsystem or pathway that their identifiers have in BiGG, VMH, KEGG or MetaCyc, so a group may be only a fragment of its pathway.
Identifiers like hao:PCC7418_2684 are KEGG genes, often of other species, which seem to stand in for this genome's matching genes.

- Phytate + H2O <=> Inositol 1,2,4,5,6-pentakisphosphate + Phosphate in the cytosol. Myo-Inositol-Hexaphosphate 3-Phosphohydrolase (EC 3.1.3.62, 3.1.3.8), encoded by hao:PCC7418_2684.
- Inositol 1-phosphate + H2O => L-Inositol + Phosphate in the cytosol. 1D-myo-Inositol 1-phosphate phosphohydrolase (EC 3.1.3.25), encoded by ftu:FTT_1382.
- Inositol 4-phosphate + H2O => Phosphate + L-Inositol in the cytosol. 1D-myo-Inositol 4-phosphate phosphohydrolase (EC 3.1.3.25), encoded by ftu:FTT_1382.